Transport, Outer Membrane in Synechocystis sp. PCC 6803
Subsystem of Published model iJN678, a genome-scale metabolic model of Synechocystis sp. PCC 6803. It holds 1 reaction.
The model file names no subsystems; reactions are grouped by the subsystem or pathway that their identifiers have in BiGG, VMH, KEGG or MetaCyc, so a group may be only a fragment of its pathway.

reaction | equation | compartment | EC | gene rule | PMID
Bicarbonate transport via diffusion (extracellular to periplasm) | Bicarbonate [extracellular] ⇌ Bicarbonate [periplasm] | several | - | - | -